Achromobacter xylosoxidans GCA_022444285.1 (cristalzucsd/Achromobacter_xylosoxidans): Methionine Metabolism
Organism: Achromobacter xylosoxidans
17 reactions and 20 genes.
The model file names no subsystems; reactions are grouped by the subsystem or pathway that their identifiers have in BiGG, VMH, KEGG or MetaCyc, so a group may be only a fragment of its pathway.

1. Homoserine O-succinyltransferase, EC 2.3.1.46
   L-Homoserine + Succinyl-CoA → O-Succinyl-L-homoserine + CoA  (cytoplasm)

2. O-succinylhomoserine lyase (L-cysteine), EC 2.5.1.48
   L-Cysteine + O-Succinyl-L-homoserine → H+ + L-Cystathionine + Succinate  (cytoplasm)
   Genes: G_MCH1989366__46__1

3. Cystathionine b-lyase, EC 4.4.1.8
   L-Cystathionine + H2O → Ammonium + Pyruvate + L-Homocysteine  (cytoplasm)
   Genes: G_MCH1989557__46__1 or G_MCH1986732__46__1 or G_MCH1987939__46__1 or G_MCH1985814__46__1

4. Methionine synthase, EC 2.1.1.13
   5-Methyltetrahydrofolate + L-Homocysteine → H+ + L-Methionine + 5,6,7,8-Tetrahydrofolate  (cytoplasm)
   Genes: G_MCH1986375__46__1 or G_MCH1987432__46__1 or G_MCH1988108__46__1 or G_MCH1988231__46__1

5. Methionine adenosyltransferase, EC 2.5.1.6
   L-Methionine + ATP + H2O → Phosphate + S-Adenosyl-L-methionine + Diphosphate  (cytoplasm)
   Genes: G_MCH1987091__46__1

6. Methionine oxidation 2 (spontaneous)
   L-Methionine + Hydrogen peroxide → H2O + L-methionine-R-sulfoxide  (cytoplasm)
   Genes: G_MCH1986831__46__1 or G_MCH1986380__46__1

7. L-methionine-R-sulfoxide reductase, EC 1.8.4.14
   Reduced thioredoxin + L-methionine-R-sulfoxide → L-Methionine + Oxidized thioredoxin + H2O  (cytoplasm)
   Genes: G_MCH1990441__46__1 or G_MCH1985419__46__1 or G_MCH1990835__46__1 or (G_MCH1990441__46__1 and G_MCH1985419__46__1) or G_MCH1986824__46__1 or G_MCH1986754__46__1

8. L-amino acid N-acyltransferase
   Acetyl-CoA + L-Methionine ⇌ H+ + N-Acetylmethionine + CoA  (cytoplasm)
   Genes: G_MCH1985955__46__1

9. Methionine oxidation (spontaneous)
   L-Methionine + Hydrogen peroxide → H2O + L-Methionine Sulfoxide  (cytoplasm)
   Genes: G_MCH1986791__46__1

10. L-methionine-S-oxide reductase, EC 1.8.4.14, 1.8.4.13
   Reduced thioredoxin + L-Methionine Sulfoxide → L-Methionine + Oxidized thioredoxin + H2O  (cytoplasm)
   Genes: G_MCH1990441__46__1 or G_MCH1985419__46__1 or G_MCH1990835__46__1 or (G_MCH1990441__46__1 and G_MCH1985419__46__1) or G_MCH1986824__46__1 or G_MCH1986754__46__1

11. S-adenosylhomocysteine nucleosidase, EC 3.2.2.9
   S-Adenosyl-L-homocysteine + H2O → S-Ribosyl-L-homocysteine + Adenine  (cytoplasm)

12. S-ribosylhomocysteine cleavage enzyme, EC 4.4.1.21
   S-Ribosyl-L-homocysteine → 4,5-dihydroxy-2,3-pentanedione + L-Homocysteine  (cytoplasm)

13. Autoinducer-2 kinase
   4,5-dihydroxy-2,3-pentanedione + ATP → H+ + ADP + (4S)-4-hydroxy-5-phosphonooxypentane-2,3-dione  (cytoplasm)
   Genes: G_MCH1987554__46__1

14. Phospho-AI-2 isomerase
   (4S)-4-hydroxy-5-phosphonooxypentane-2,3-dione → 3-hydroxy-5-phosphonooxypentane-2,4-dione  (cytoplasm)

15. 3-hydroxy-2,4-pentadione 5-phosphate thiolase
   3-hydroxy-5-phosphonooxypentane-2,4-dione + CoA → Dihydroxyacetone phosphate + Acetyl-CoA  (cytoplasm)

16. 4,5-dihydroxy-2,3-pentanedione cyclization (spontaneous)
   4,5-dihydroxy-2,3-pentanedione → (2R,4S)-2-methyl-2,4-dihydroxydihydrofuran-3-one  (cytoplasm)
   Genes: none (spontaneous)

17. (2R,4S)-2-methyl-2,3,3,4-tetrahydroxytetrahydrofuran synthesis (spontaneous)
   (2R,4S)-2-methyl-2,4-dihydroxydihydrofuran-3-one + H2O → (2R,4S)-2-methyl-2,3,3,4-tetrahydroxytetrahydrofuran  (cytoplasm)
   Genes: none (spontaneous)